One subsystem of EMBL GEMs Pseudomonas putida KT2440, a genome-scale metabolic model of Pseudomonas putida KT2440: 19 reactions and 25 genes.
The model file names no subsystems; reactions are grouped by the subsystem or pathway that their identifiers have in BiGG, VMH, KEGG or MetaCyc, so a group may be only a fragment of its pathway.

1. Alcohol dehydrogenase (ethanol, NADP), EC 1.1.1.1, 1.1.1.184, 1.1.1.2
   Ethanol + NADP+ ⇌ Acetaldehyde + H+ + NADPH  (cytosol)
   Genes: NP_744574.1 or NP_746100.1

2. Enolase, EC 4.2.1.11
   D-Glycerate 2-phosphate ⇌ H2O + Phosphoenolpyruvate  (cytosol)
   Genes: NP_743769.1

3. Pyruvate kinase, EC 2.7.1.40
   ADP + H+ + Phosphoenolpyruvate → ATP + Pyruvate  (cytosol)
   Genes: NP_743521.1 or NP_745446.3 or NP_746417.1

4. Pyruvate dehydrogenase, EC 2.3.1.12
   CoA + NAD+ + Pyruvate → Acetyl-CoA + CO2 + NADH  (cytosol)
   Genes: (NP_742505.1 and NP_742506.1 and NP_746304.1) or (NP_742505.1 and NP_742506.1 and NP_747467.1)

5. Phosphoenolpyruvate synthase, EC 2.7.9.2
   ATP + H2O + Pyruvate → AMP + 2 H+ + Phosphoenolpyruvate + Phosphate  (cytosol)
   Genes: NP_744232.1

6. Fructose-bisphosphate aldolase, EC 4.1.2.13
   D-Fructose 1,6-bisphosphate ⇌ Dihydroxyacetone phosphate + Glyceraldehyde 3-phosphate  (cytosol)
   Genes: NP_747063.1

7. Triose-phosphate isomerase, EC 5.3.1.1
   Dihydroxyacetone phosphate ⇌ Glyceraldehyde 3-phosphate  (cytosol)
   Genes: NP_746823.1

8. Glyceraldehyde-3-phosphate dehydrogenase, EC 1.2.1.59
   Glyceraldehyde 3-phosphate + NAD+ + Phosphate ⇌ 3-Phospho-D-glyceroyl phosphate + H+ + NADH  (cytosol)
   Genes: NP_743170.1 or NP_744298.1

9. Phosphoglycerate kinase, EC 2.7.2.3
   3-Phospho-D-glycerate + ATP ⇌ 3-Phospho-D-glyceroyl phosphate + ADP  (cytosol)
   Genes: NP_747066.1

10. Fructose-bisphosphatase, EC 3.1.3.11
   D-Fructose 1,6-bisphosphate + H2O → D-Fructose 6-phosphate + Phosphate  (cytosol)
   Genes: NP_747141.1

11. Glucose-6-phosphate isomerase, EC 5.3.1.9
   D-Glucose 6-phosphate ⇌ D-Fructose 6-phosphate  (cytosol)
   Genes: NP_743963.1

12. Hexokinase (D-glucose:ATP), EC 2.7.1.2
   ATP + D-Glucose → ADP + D-Glucose 6-phosphate + H+  (cytosol)
   Genes: NP_743172.1

13. Phosphoglycerate mutase, EC 5.4.2.12
   D-Glycerate 2-phosphate ⇌ 3-Phospho-D-glycerate  (cytosol)
   Genes: NP_744204.1 or NP_747157.1

14. 1,4-alpha-glucan branching enzyme (glycogen -> bglycogen), EC 2.4.1.18
   Glycogen → Branching glycogen  (cytosol)
   Genes: NP_746184.1

15. Glycogen phosphorylase, EC 2.4.1.1
   Branching glycogen + Phosphate → D-Glucose 1-phosphate  (cytosol)
   Genes: NP_747142.1

16. Glucose-1-phosphate adenylyltransferase, EC 2.7.7.27
   ATP + D-Glucose 1-phosphate + H+ → ADPglucose + Diphosphate  (cytosol)

17. Glycogen synthase (ADPGlc), EC 2.4.1.21
   ADPglucose → ADP + Glycogen + H+  (cytosol)
   Genes: NP_746176.1

18. Glycogen phosphorylase
   Glycogen + Phosphate → D-Glucose 1-phosphate  (cytosol)
   Genes: NP_746184.1 or NP_747142.1

19. Glycogen debranching enzyme (bglycogen -> glycogen), EC 2.4.1.18
   Branching glycogen → Glycogen  (cytosol)
   Genes: NP_746181.1

Genes: NP_744574.1, NP_746100.1, NP_743769.1, NP_747063.1, NP_747141.1, NP_743170.1, NP_744298.1, NP_746184.1, NP_747142.1, NP_746176.1, NP_746181.1, NP_743172.1, NP_742505.1, NP_742506.1, NP_746304.1, NP_747467.1, NP_743963.1, NP_747066.1, NP_744204.1, NP_747157.1, NP_744232.1, NP_743521.1, NP_745446.3, NP_746417.1, NP_746823.1

Subsystem: Glycolysis / Gluconeogenesis